AGORA2 Burkholderia cenocepacia H111: Transport, periplasmatic (part 2 of 2)
Organism: Burkholderia cenocepacia H111
372 reactions.

185. Glycylleucine diffusion extracellular to periplasm (GLYLEUtex)
   Glycylleucine [extracellular space] <=> Glycylleucine [periplasm]

186. Transport of Glycylleucine by the Apical Pept1 Amino Acid Transporters, periplasmatic (GLYLEUPEPT1tcpp)
   Glycylleucine [periplasm] + H+ [periplasm] => Glycylleucine [cytosol] + H+ [cytosol]

187. Glycyl-L-methionine diffusion extracellular to periplasm (GLYMETtex)
   Glycyl-L-methionine [extracellular space] <=> Glycyl-L-methionine [periplasm]

188. Glycyl-L-methionine transport via ABC system, periplasmatic (GLYMETabcpp)
   ATP [cytosol] + Glycyl-L-methionine [periplasm] + H2O [cytosol] => ADP [cytosol] + Glycyl-L-methionine [cytosol] + H+ [cytosol] + phosphate [cytosol]

189. Glycylphenylalanine diffusion extracellular to periplasm (GLYPHEtex)
   Glycylphenylalanine [extracellular space] <=> Glycylphenylalanine [periplasm]

190. Glycyl-L-phenylalanine transport via ABC system, periplasmatic (GLYPHEabcpp)
   ATP [cytosol] + Glycylphenylalanine [periplasm] + H2O [cytosol] => ADP [cytosol] + Glycylphenylalanine [cytosol] + H+ [cytosol] + phosphate [cytosol]

191. Glycylproline diffusion extracellular to periplasm (GLYPROtex)
   Glycylproline [extracellular space] <=> Glycylproline [periplasm]

192. Glycyl-L-proline transport via ABC system, periplasmatic (GLYPROabcpp)
   ATP [cytosol] + Glycylproline [periplasm] + H2O [cytosol] => ADP [cytosol] + Glycylproline [cytosol] + H+ [cytosol] + phosphate [cytosol]

193. Glycyl-L-tyrosine diffusion extracellular to periplasm (GLYTYRtex)
   Glycyl-L-tyrosine [extracellular space] <=> Glycyl-L-tyrosine [periplasm]

194. Glycyl-L-tyrosine transport via ABC system, periplasmatic (GLYTYRabcpp)
   ATP [cytosol] + Glycyl-L-tyrosine [periplasm] + H2O [cytosol] => ADP [cytosol] + Glycyl-L-tyrosine [cytosol] + H+ [cytosol] + phosphate [cytosol]

195. Glycine diffusion extracellular to periplasm (GLYtex)
   Glycine [extracellular space] <=> Glycine [periplasm]

196. Glycine Reversible Transport via Proton Symport, periplasmatic (GLYt2rpp)
   Glycine [periplasm] + H+ [periplasm] <=> Glycine [cytosol] + H+ [cytosol]

197. Water diffusion extracellular to periplasm (H2Otex)
   H2O [extracellular space] <=> H2O [periplasm]

198. H2O Transport via Diffusion, periplasmatic (H2Otpp)
   H2O [periplasm] <=> H2O [cytosol]

199. Malonate diffusion extracellular to periplasm (HC00319tex)
   Malonate [extracellular space] <=> Malonate [periplasm]

200. Transport of malonate [extraorganism-cytosol](secondary symport), periplasmatic (MALNtpp)
   Malonate [periplasm] + Sodium [periplasm] <=> Malonate [cytosol] + Sodium [cytosol]

201. Hexadecanoate (n-C16:0) diffusion extracellular to periplasm (HDCAtex)
   Hexadecanoate (n-C16:0) [extracellular space] <=> Hexadecanoate (n-C16:0) [periplasm]

202. Fatty Acid Transport via Diffusion, periplasmatic (HDCAtrpp)
   Hexadecanoate (n-C16:0) [periplasm] <=> Hexadecanoate (n-C16:0) [cytosol]

203. hexanesulfonate diffusion extracellular to periplasm (HEXStex)
   hexanesulfonate [extracellular space] <=> hexanesulfonate [periplasm]

204. hexanesulfonate transport via ABC system, periplasmatic (HEXSabcpp)
   ATP [cytosol] + H2O [cytosol] + hexanesulfonate [periplasm] => ADP [cytosol] + H+ [cytosol] + hexanesulfonate [cytosol] + phosphate [cytosol]

205. Mercury (Hg+2) ABC transporter, periplasmatic (HG2abcpp)
   ATP [cytosol] + H2O [cytosol] + Hg2+ [cytosol] => ADP [cytosol] + H+ [cytosol] + Hg2+ [periplasm] + phosphate [cytosol]

206. Hg2+ diffusion extracellular to periplasm (HG2tex)
   Hg2+ [extracellular space] <=> Hg2+ [periplasm]

207. L-histidine diffusion extracellular to periplasm (HIS_Ltex)
   L-histidine [extracellular space] <=> L-histidine [periplasm]

208. Transport of L-Histidine by Y+ Transporter, periplasmatic (HISCAT1pp)
   L-histidine [cytosol] <=> L-histidine [periplasm]

209. L-histidine transport via ABC system, periplasmatic (HISabcpp), EC 3.6.3.21
   ATP [cytosol] + H2O [cytosol] + L-histidine [periplasm] => ADP [cytosol] + H+ [cytosol] + L-histidine [cytosol] + phosphate [cytosol]

210. L histidine transport in via proton symport, periplasmatic (HISt2pp)
   H+ [periplasm] + L-histidine [periplasm] => H+ [cytosol] + L-histidine [cytosol]

211. Hypoxanthine diffusion extracellular to periplasm (HXANtex)
   Hypoxanthine [extracellular space] <=> Hypoxanthine [periplasm]

212. Hypoxanthine Transport, periplasmatic (HYXNtpp)
   Hypoxanthine [periplasm] <=> Hypoxanthine [cytosol]

213. proton diffusion extracellular to periplasm (Htex)
   H+ [extracellular space] <=> H+ [periplasm]

214. L-isoleucine diffusion extracellular to periplasm (ILE_Ltex)
   L-isoleucine [extracellular space] <=> L-isoleucine [periplasm]

215. L-isoleucine transport via ABC system, periplasmatic (ILEabcpp)
   ATP [cytosol] + H2O [cytosol] + L-isoleucine [periplasm] => ADP [cytosol] + H+ [cytosol] + L-isoleucine [cytosol] + phosphate [cytosol]

216. Isethionic acid diffusion extracellular to periplasm (ISETACtex)
   Isethionic acid [extracellular space] <=> Isethionic acid [periplasm]

217. isethionate transport via ABC system, periplasmatic (ISETACabcpp)
   ATP [cytosol] + H2O [cytosol] + Isethionic acid [periplasm] => ADP [cytosol] + H+ [cytosol] + Isethionic acid [cytosol] + phosphate [cytosol]

218. potassium diffusion extracellular to periplasm (Ktex)
   potassium [extracellular space] <=> potassium [periplasm]

219. D-lactate diffusion extracellular to periplasm (LAC_Dtex)
   D-lactate [extracellular space] <=> D-lactate [periplasm]

220. D-Lactate Transport via Proton Symport, periplasmatic (D_LACt2pp)
   H+ [periplasm] + D-lactate [periplasm] <=> H+ [cytosol] + D-lactate [cytosol]

221. L-lactate diffusion extracellular to periplasm (LAC_Ltex)
   L-lactate [extracellular space] <=> L-lactate [periplasm]

222. L-Lactate Reversible Transport via Proton Symport, periplasmatic (L_LACt2rpp)
   H+ [periplasm] + L-lactate [periplasm] <=> H+ [cytosol] + L-lactate [cytosol]

223. Lactose diffusion extracellular to periplasm (LCTStex)
   Lactose [extracellular space] <=> Lactose [periplasm]

224. lactose transport via ABC system (import), periplasmatic (LCTSabcpp)
   ATP [cytosol] + H2O [cytosol] + Lactose [periplasm] => ADP [cytosol] + H+ [cytosol] + Lactose [cytosol] + phosphate [cytosol]

225. L-cysteate(1-) diffusion extracellular to periplasm (LCYSTtex)
   L-cysteate(1-) [extracellular space] <=> L-cysteate(1-) [periplasm]

226. L-cysteate transport via ABC system, periplasmatic (LCYSTabcpp)
   L-cysteate(1-) [periplasm] + ATP [cytosol] + H2O [cytosol] => L-cysteate(1-) [cytosol] + ADP [cytosol] + H+ [cytosol] + phosphate [cytosol]

227. L-leucine diffusion extracellular to periplasm (LEU_Ltex)
   L-leucine [extracellular space] <=> L-leucine [periplasm]

228. L-leucine transport via ABC system, periplasmatic (LEUabcpp)
   ATP [cytosol] + H2O [cytosol] + L-leucine [periplasm] => ADP [cytosol] + H+ [cytosol] + L-leucine [cytosol] + phosphate [cytosol]

229. L-lysine diffusion extracellular to periplasm (LYS_Ltex)
   L-lysine [extracellular space] <=> L-lysine [periplasm]

230. L-lysine transport out via proton antiport (cytoplasm to extracellular), periplasmatic (LYSt3pp)
   H+ [periplasm] + L-lysine [cytosol] => H+ [cytosol] + L-lysine [periplasm]

231. Glycodeoxycholic Acid diffusion extracellular to periplasm (M01989tex)
   Glycodeoxycholic Acid [extracellular space] <=> Glycodeoxycholic Acid [periplasm]

232. Maltohexaose diffusion extracellular to periplasm (MALTHXtex)
   Maltohexaose [extracellular space] <=> Maltohexaose [periplasm]

233. maltohexaose transport via ABC system, periplasmatic (MALTHXabcpp)
   ATP [cytosol] + H2O [cytosol] + Maltohexaose [periplasm] => ADP [cytosol] + H+ [cytosol] + Maltohexaose [cytosol] + phosphate [cytosol]

234. maltotriose diffusion extracellular to periplasm (MALTTRtex)
   maltotriose [extracellular space] <=> maltotriose [periplasm]

235. Maltotriose transport via ABC system, periplasmatic (MALTTRabcpp), EC 3.6.3
   ATP [cytosol] + H2O [cytosol] + maltotriose [periplasm] => ADP [cytosol] + H+ [cytosol] + maltotriose [cytosol] + phosphate [cytosol]

236. Maltose diffusion extracellular to periplasm (MALTtex)
   Maltose [extracellular space] <=> Maltose [periplasm]

237. maltose transport via ABC system, periplasmatic (MALTabcpp), EC 3.6.3.19
   ATP [cytosol] + H2O [cytosol] + Maltose [periplasm] => ADP [cytosol] + H+ [cytosol] + Maltose [cytosol] + phosphate [cytosol]

238. maltose transport via PEP:Pyr PTS, periplasmatic (MALTptspp)
   Maltose [periplasm] + Phosphoenolpyruvate [cytosol] => Maltose 6-phosphate [cytosol] + Pyruvate [cytosol]

239. (S)-malate(2-) diffusion extracellular to periplasm (MAL_Ltex)
   L-malate [extracellular space] <=> L-malate [periplasm]

240. Malate transport via proton symport (2 H), periplasmatic (MALt2_2pp)
   2 H+ [periplasm] + L-malate [periplasm] => 2 H+ [cytosol] + L-malate [cytosol]

241. mannotriose (beta-1,4) diffusion extracellular to periplasm (MANTRtex)
   mannotriose (beta-1,4) [extracellular space] <=> mannotriose (beta-1,4) [periplasm]

242. mannotriose transport via ABC transporter, periplasmatic (MANTRabcpp)
   ATP [cytosol] + H2O [cytosol] + mannotriose (beta-1,4) [periplasm] => ADP [cytosol] + H+ [cytosol] + mannotriose (beta-1,4) [cytosol] + phosphate [cytosol]

243. D-Mannose diffusion extracellular to periplasm (MANtex)
   D-Mannose [extracellular space] <=> D-Mannose [periplasm]

244. mannose transport via ABC transporter, periplasmatic (MANabcpp)
   ATP [cytosol] + H2O [cytosol] + D-Mannose [periplasm] => ADP [cytosol] + H+ [cytosol] + D-Mannose [cytosol] + phosphate [cytosol]

245. D-mannose transport via PEP:Pyr PTS, periplasmatic (MANptspp)
   D-Mannose [periplasm] + Phosphoenolpyruvate [cytosol] => D-Mannose 6-phosphate [cytosol] + Pyruvate [cytosol]

246. L-methionyl-L-alanine diffusion extracellular to periplasm (METALAtex)
   L-methionyl-L-alanine [extracellular space] <=> L-methionyl-L-alanine [periplasm]

247. L-methionyl-L-alanine transport via ABC system, periplasmatic (METALAabcpp)
   ATP [cytosol] + H2O [cytosol] + L-methionyl-L-alanine [periplasm] => ADP [cytosol] + H+ [cytosol] + L-methionyl-L-alanine [cytosol] + phosphate [cytosol]

248. L-methionine-R-sulfoxide diffusion extracellular to periplasm (METSOX_R_Ltex)
   L-methionine-R-sulfoxide [extracellular space] <=> L-methionine-R-sulfoxide [periplasm]

249. L-methionine R-oxide transport via ABC system, periplasmatic (METSOX2abcpp)
   ATP [cytosol] + H2O [cytosol] + L-methionine-R-sulfoxide [periplasm] => ADP [cytosol] + H+ [cytosol] + L-methionine-R-sulfoxide [cytosol] + phosphate [cytosol]

250. L-Methionine Sulfoxide diffusion extracellular to periplasm (METSOX_S_Ltex)
   L-Methionine Sulfoxide [extracellular space] <=> L-Methionine Sulfoxide [periplasm]

251. L-methionine S-oxide transport via ABC system, periplasmatic (METSOX1abcpp)
   ATP [cytosol] + H2O [cytosol] + L-Methionine Sulfoxide [periplasm] => ADP [cytosol] + H+ [cytosol] + L-Methionine Sulfoxide [cytosol] + phosphate [cytosol]

252. D-Methionine diffusion extracellular to periplasm (MET_Dtex)
   D-Methionine [extracellular space] <=> D-Methionine [periplasm]

253. D-methionine transport via ABC system, periplasmatic (METDabcpp)
   ATP [cytosol] + H2O [cytosol] + D-Methionine [periplasm] => ADP [cytosol] + H+ [cytosol] + D-Methionine [cytosol] + phosphate [cytosol]

254. L-methionine diffusion extracellular to periplasm (MET_Ltex)
   L-methionine [extracellular space] <=> L-methionine [periplasm]

255. L-methionine transport via ABC system, periplasmatic (METabcpp)
   ATP [cytosol] + H2O [cytosol] + L-methionine [periplasm] => ADP [cytosol] + H+ [cytosol] + L-methionine [cytosol] + phosphate [cytosol]

256. magnesium diffusion extracellular to periplasm (MG2tex)
   magnesium [extracellular space] <=> magnesium [periplasm]

257. magnesium transport via ABC system, periplasmatic (MG2abcpp)
   ATP [cytosol] + H2O [cytosol] + magnesium [periplasm] => ADP [cytosol] + H+ [cytosol] + magnesium [cytosol] + phosphate [cytosol]

258. magnesium transport in/out via permease (no H+), periplasmatic (MGt5pp)
   magnesium [cytosol] <=> magnesium [periplasm]

259. Menaquinone Secretion/ Uptake (Menaquinone 8), periplasmatic (MK8tpp)
   Menaquinone 8 [cytosol] <=> Menaquinone 8 [periplasm]

260. Menaquinone 8 diffusion extracellular to periplasm (MQN8tex)
   Menaquinone 8 [extracellular space] <=> Menaquinone 8 [periplasm]

261. Mn2+ diffusion extracellular to periplasm (MN2tex)
   Mn2+ [extracellular space] <=> Mn2+ [periplasm]

262. manganese transport in via proton symport, periplasmatic (MNt2pp)
   H+ [periplasm] + Mn2+ [periplasm] => H+ [cytosol] + Mn2+ [cytosol]

263. D-Mannitol diffusion extracellular to periplasm (MNLtex)
   D-Mannitol [extracellular space] <=> D-Mannitol [periplasm]

264. mannitol transport via PEP:Pyr PTS, periplasmatic (MNLptspp)
   D-Mannitol [periplasm] + Phosphoenolpyruvate [cytosol] => D-Mannitol 1-phosphate [cytosol] + Pyruvate [cytosol]

265. 3-(n-Morpholino)Propanesulfonic Acid diffusion extracellular to periplasm (MOPStex)
   3-(n-Morpholino)Propanesulfonic Acid [extracellular space] <=> 3-(n-Morpholino)Propanesulfonic Acid [periplasm]

266. MOPS transport via ABC system, periplasmatic (MOPSabcpp)
   ATP [cytosol] + H2O [cytosol] + 3-(n-Morpholino)Propanesulfonic Acid [periplasm] => ADP [cytosol] + H+ [cytosol] + 3-(n-Morpholino)Propanesulfonic Acid [cytosol] + phosphate [cytosol]

267. methanesulfonate diffusion extracellular to periplasm (MSO3tex)
   methanesulfonate [extracellular space] <=> methanesulfonate [periplasm]

268. methanesulfonate transport via ABC system (periplasm), periplasmatic (MSO3abcpp)
   ATP [cytosol] + H2O [cytosol] + methanesulfonate [periplasm] => ADP [cytosol] + H+ [cytosol] + methanesulfonate [cytosol] + phosphate [cytosol]

269. Sodium diffusion extracellular to periplasm (NA1tex)
   Sodium [extracellular space] <=> Sodium [periplasm]

270. Nicotinate diffusion extracellular to periplasm (NACtex)
   Nicotinate [extracellular space] <=> Nicotinate [periplasm]

271. Uptake of Nicotinic Acid , periplasmatic (NACUPpp)
   Nicotinate [periplasm] => Nicotinate [cytosol]

272. Sodium Proton Antiporter (H:Na Is 1:1), periplasmatic (NAt3_1pp)
   H+ [periplasm] + Sodium [cytosol] <=> H+ [cytosol] + Sodium [periplasm]

273. Nitrosochloramphenicol diffusion extracellular to periplasm (NCHLPHNCLtex)
   Nitrosochloramphenicol [extracellular space] <=> Nitrosochloramphenicol [periplasm]

274. Nitrosochloramphenicol transport, reversible, hypothetical reaction, periplasmatic (tNCAPpp)
   Nitrosochloramphenicol [periplasm] <=> Nitrosochloramphenicol [cytosol]

275. Transport of Ammonium ion, periplasmatic (NH4tbpp)
   Ammonium [periplasm] <=> Ammonium [cytosol]

276. Ammonium diffusion extracellular to periplasm (NH4tex)
   Ammonium [extracellular space] <=> Ammonium [periplasm]

277. nickel diffusion extracellular to periplasm (NI2tex)
   nickel [extracellular space] <=> nickel [periplasm]

278. nickel transport via ABC system, periplasmatic (NIabcpp)
   ATP [cytosol] + H2O [cytosol] + nickel [periplasm] => ADP [cytosol] + H+ [cytosol] + nickel [cytosol] + phosphate [cytosol]

279. Nitrite diffusion extracellular to periplasm (NO2tex)
   Nitrite [extracellular space] <=> Nitrite [periplasm]

280. Nitrate diffusion extracellular to periplasm (NO3tex)
   Nitrate [extracellular space] <=> Nitrate [periplasm]

281. nitrate transport via ABC system, periplasmatic (NO3abcpp), EC 3.6.3.26
   ATP [cytosol] + H2O [cytosol] + Nitrate [periplasm] => ADP [cytosol] + H+ [cytosol] + Nitrate [cytosol] + phosphate [cytosol]

282. nitrate transport in via proton symport, periplasmatic (NO3t2pp)
   H+ [periplasm] + Nitrate [periplasm] => H+ [cytosol] + Nitrate [cytosol]

283. nitrate transport in via nitrite antiport, periplasmatic (NO3t7pp)
   Nitrite [cytosol] + Nitrate [periplasm] => Nitrite [periplasm] + Nitrate [cytosol]

284. Nitrazepam, Benzalin, Neozepam diffusion extracellular to periplasm (NZPtex)
   Nitrazepam, Benzalin, Neozepam [extracellular space] <=> Nitrazepam, Benzalin, Neozepam [periplasm]

285. Nitrazepam transport, reversible, hypothetical reaction, periplasmatic (tNZPpp)
   Nitrazepam, Benzalin, Neozepam [periplasm] <=> Nitrazepam, Benzalin, Neozepam [cytosol]

286. O2 transport in via diffusion, periplasmatic (O2t5ipp)
   O2 [periplasm] => O2 [cytosol]

287. O2 diffusion extracellular to periplasm (O2tex)
   O2 [extracellular space] <=> O2 [periplasm]

288. octadecanoate (n-C18:0) diffusion extracellular to periplasm (OCDCAtex)
   octadecanoate (n-C18:0) [extracellular space] <=> octadecanoate (n-C18:0) [periplasm]

289. Octadecanoate transport via proton symport, periplasmatic (OCDCAt2pp)
   H+ [periplasm] + octadecanoate (n-C18:0) [periplasm] => H+ [cytosol] + octadecanoate (n-C18:0) [cytosol]

290. Ornithine diffusion extracellular to periplasm (ORNtex)
   Ornithine [extracellular space] <=> Ornithine [periplasm]

291. ornithine transport via ABC system, periplasmatic (ORNabcpp), EC 3.6.3.21
   ATP [cytosol] + H2O [cytosol] + Ornithine [periplasm] => ADP [cytosol] + H+ [cytosol] + Ornithine [cytosol] + phosphate [cytosol]

292. putrescine/ornithine antiporter, periplasmatic (PTRCORNt7pp)
   Ornithine [cytosol] + Putrescine [periplasm] <=> Ornithine [periplasm] + Putrescine [cytosol]

293. Lead diffusion extracellular to periplasm (PBtex)
   Lead [extracellular space] <=> Lead [periplasm]

294. Lead (Pb+2) ABC transporter, periplasmatic (PBtpp)
   ATP [cytosol] + H2O [cytosol] + Lead [cytosol] => ADP [cytosol] + H+ [cytosol] + Lead [periplasm] + phosphate [cytosol]

295. Protoheme diffusion extracellular to periplasm (PHEMEtex)
   Protoheme [extracellular space] <=> Protoheme [periplasm]

296. Heme transport via ABC system, periplasmatic (HEMEtipp)
   ATP [cytosol] + H2O [cytosol] + Protoheme [periplasm] => ADP [cytosol] + H+ [cytosol] + Protoheme [cytosol] + phosphate [cytosol]

297. L-phenylalanine diffusion extracellular to periplasm (PHE_Ltex)
   L-phenylalanine [extracellular space] <=> L-phenylalanine [periplasm]

298. L-phenylalanine transport via proton symport, periplasmatic (PHEt2pp)
   H+ [periplasm] + L-phenylalanine [periplasm] => H+ [cytosol] + L-phenylalanine [cytosol]

299. Transport of L-Phenylalanine  via Diffusion, periplasmatic (PHEtecpp)
   L-phenylalanine [periplasm] <=> L-phenylalanine [cytosol]

300. keto-phenylpyruvate diffusion extracellular to periplasm (PHPYRtex)
   keto-phenylpyruvate [extracellular space] <=> keto-phenylpyruvate [periplasm]

301. Phenylpyruvate transport in via proton symport reversible, periplasmatic (PHPYRt2rpp)
   H+ [periplasm] + keto-phenylpyruvate [periplasm] <=> H+ [cytosol] + keto-phenylpyruvate [cytosol]

302. Pimelate diffusion extracellular to periplasm (PIMEtex)
   Pimelate [extracellular space] <=> Pimelate [periplasm]

303. pimelate transport via diffusion, reversible, periplasmatic (PIMEtrpp)
   Pimelate [periplasm] <=> Pimelate [cytosol]

304. phosphate transport via ABC system, periplasmatic (PIabcpp)
   ATP [cytosol] + H2O [cytosol] + phosphate [periplasm] => ADP [cytosol] + H+ [cytosol] + 2 phosphate [cytosol]

305. Transport of Orthophosphate, periplasmatic (PIt6bpp)
   H+ [periplasm] + phosphate [periplasm] <=> H+ [cytosol] + phosphate [cytosol]

306. hydrogenphosphate diffusion extracellular to periplasm (PItex)
   phosphate [extracellular space] <=> phosphate [periplasm]

307. Propionate transport via proton symport reversible, periplasmatic (PPAt2rpp)
   H+ [cytosol] + Propionate [cytosol] <=> H+ [periplasm] + Propionate [periplasm]

308. propionate diffusion extracellular to periplasm (PPAtex)
   Propionate [extracellular space] <=> Propionate [periplasm]

309. Diphosphate export via proton symport, periplasmatic (PPIt2epp)
   H+ [cytosol] + Diphosphate [cytosol] => H+ [periplasm] + Diphosphate [periplasm]

310. Diphosphate diffusion extracellular to periplasm (PPItex)
   Diphosphate [extracellular space] <=> Diphosphate [periplasm]

311. L-proline diffusion extracellular to periplasm (PRO_Ltex)
   L-proline [extracellular space] <=> L-proline [periplasm]

312. Transport of Proline via Pat4, periplasmatic (PROPAT4tepp)
   L-proline [periplasm] <=> L-proline [cytosol]

313. L-proline transport via ABC system, periplasmatic (PROabcpp)
   ATP [cytosol] + H2O [cytosol] + L-proline [periplasm] => ADP [cytosol] + H+ [cytosol] + phosphate [cytosol] + L-proline [cytosol]

314. L proline transport in via proton symport, periplasmatic (PROt2pp)
   H+ [periplasm] + L-proline [periplasm] => H+ [cytosol] + L-proline [cytosol]

315. D-Psicose diffusion extracellular to periplasm (PSICS_Dtex)
   D-Psicose [extracellular space] <=> D-Psicose [periplasm]

316. D-Psicose transport via ABC system, periplasmatic (PSICSabcpp)
   ATP [cytosol] + H2O [cytosol] + D-Psicose [periplasm] => ADP [cytosol] + H+ [cytosol] + phosphate [cytosol] + D-Psicose [cytosol]

317. Putrescine diffusion extracellular to periplasm (PTRCtex)
   Putrescine [extracellular space] <=> Putrescine [periplasm]

318. Putrescine-ABC transport, periplasmatic (PTRCabcpp), EC 3.6.3.31
   ATP [cytosol] + H2O [cytosol] + Putrescine [periplasm] => ADP [cytosol] + H+ [cytosol] + phosphate [cytosol] + Putrescine [cytosol]

319. putrescine transport in via proton symport, periplasmatic (PTRCt2pp)
   H+ [periplasm] + Putrescine [periplasm] => H+ [cytosol] + Putrescine [cytosol]

320. pyruvate diffusion extracellular to periplasm (PYRtex)
   Pyruvate [extracellular space] <=> Pyruvate [periplasm]

321. R406 diffusion extracellular to periplasm (R406tex)
   R406 [extracellular space] <=> R406 [periplasm]

322. R788 (Fostamatinib) diffusion extracellular to periplasm (R788tex)
   R788 (Fostamatinib) [extracellular space] <=> R788 (Fostamatinib) [periplasm]

323. D-ribose diffusion extracellular to periplasm (RIB_Dtex)
   D-ribose [extracellular space] <=> D-ribose [periplasm]

324. D-ribose transport via ABC system, periplasmatic (RIBabcpp), EC 3.6.3.17
   ATP [cytosol] + H2O [cytosol] + D-ribose [periplasm] => ADP [cytosol] + H+ [cytosol] + phosphate [cytosol] + D-ribose [cytosol]

325. D-ribose transport out via ABC system, periplasmatic (RIBABCtepp)
   ATP [cytosol] + H2O [cytosol] + D-ribose [cytosol] => ADP [cytosol] + H+ [cytosol] + phosphate [cytosol] + D-ribose [periplasm]

326. Salicin diffusion extracellular to periplasm (SALCNtex)
   Salicin [extracellular space] <=> Salicin [periplasm]

327. salicin transport via PEP:Pyr PTS, periplasmatic (SALCptspp)
   Phosphoenolpyruvate [cytosol] + Salicin [periplasm] => Pyruvate [cytosol] + Salicin 6-phosphate [cytosol]

328. D-glucitol diffusion extracellular to periplasm (SBT_Dtex)
   D-glucitol [extracellular space] <=> D-glucitol [periplasm]

329. D sorbitol transport via PEPPyr PTS, periplasmatic (SBTptspp)
   Phosphoenolpyruvate [cytosol] + D-glucitol [periplasm] => Pyruvate [cytosol] + D-Sorbitol 6-phosphate [cytosol]

330. D sorbitol transport in via proton symport, periplasmatic (SBTt6pp)
   H+ [periplasm] + D-glucitol [periplasm] <=> H+ [cytosol] + D-glucitol [cytosol]

331. L-serine diffusion extracellular to periplasm (SER_Ltex)
   L-serine [extracellular space] <=> L-serine [periplasm]

332. L-serine reversible transport via proton symport, periplasmatic (SERt2rpp)
   H+ [periplasm] + L-serine [periplasm] <=> H+ [cytosol] + L-serine [cytosol]

333. sulfate diffusion extracellular to periplasm (SO4tex)
   sulfate [extracellular space] <=> sulfate [periplasm]

334. sulfate transport via ABC system, periplasmatic (SULabcpp), EC 3.6.3.25
   ATP [cytosol] + H2O [cytosol] + sulfate [periplasm] => ADP [cytosol] + H+ [cytosol] + phosphate [cytosol] + sulfate [cytosol]

335. Spermidine diffusion extracellular to periplasm (SPMDtex)
   Spermidine [extracellular space] <=> Spermidine [periplasm]

336. spermidine transport via ABC system, periplasmatic (SPMDabcpp), EC 3.6.3.31
   ATP [cytosol] + H2O [cytosol] + Spermidine [periplasm] => ADP [cytosol] + H+ [cytosol] + phosphate [cytosol] + Spermidine [cytosol]

337. Stachyose diffusion extracellular to periplasm (STYStex)
   Stachyose [extracellular space] <=> Stachyose [periplasm]

338. stachyose transport via ABC system (import), periplasmatic (STYSabcpp)
   ATP [cytosol] + H2O [cytosol] + Stachyose [periplasm] => ADP [cytosol] + H+ [cytosol] + phosphate [cytosol] + Stachyose [cytosol]

339. Succinate diffusion extracellular to periplasm (SUCCtex)
   Succinate [extracellular space] <=> Succinate [periplasm]

340. succinate transport via proton symport (2 H), periplasmatic (SUCCt2_2pp)
   2 H+ [periplasm] + Succinate [periplasm] => 2 H+ [cytosol] + Succinate [cytosol]

341. Succinate transport via diffusion, periplasmatic (SUCCtpp)
   Succinate [cytosol] <=> Succinate [periplasm]

342. Sucrose diffusion extracellular to periplasm (SUCRtex)
   Sucrose [extracellular space] <=> Sucrose [periplasm]

343. sucrose transport via PEP:Pyr PTS, periplasmatic (SUCptspp)
   Phosphoenolpyruvate [cytosol] + Sucrose [periplasm] => Pyruvate [cytosol] + Sucrose 6-phosphate [cytosol]

344. sulfoacetate diffusion extracellular to periplasm (SULFACtex)
   sulfoacetate [extracellular space] <=> sulfoacetate [periplasm]

345. sulfoacetate transport via ABC system, periplasmatic (SULFACabcpp)
   ATP [cytosol] + H2O [cytosol] + sulfoacetate [periplasm] => ADP [cytosol] + H+ [cytosol] + phosphate [cytosol] + sulfoacetate [cytosol]

346. Taurine diffusion extracellular to periplasm (TAURtex)
   Taurine [extracellular space] <=> Taurine [periplasm]

347. taurine transport via ABC system, periplasmatic (TAURabcpp), EC 3.6.3.36
   ATP [cytosol] + H2O [cytosol] + Taurine [periplasm] => ADP [cytosol] + H+ [cytosol] + phosphate [cytosol] + Taurine [cytosol]

348. Taurocholate diffusion extracellular to periplasm (TCHOLAtex)
   taurocholate [extracellular space] <=> taurocholate [periplasm]

349. taurochenodeoxycholate diffusion extracellular to periplasm (TDCHOLAtex)
   taurochenodeoxycholate [extracellular space] <=> taurochenodeoxycholate [periplasm]

350. Taurodeoxycholic acid diffusion extracellular to periplasm (TDECHOLAtex)
   Taurodeoxycholic acid [extracellular space] <=> Taurodeoxycholic acid [periplasm]

351. Thiamin diffusion extracellular to periplasm (THMtex)
   Thiamin [extracellular space] <=> Thiamin [periplasm]

352. Thiamine Transport in via Proton Antiport, periplasmatic (THMt3pp)
   H+ [cytosol] + Thiamin [periplasm] <=> H+ [periplasm] + Thiamin [cytosol]

353. Toluene transport via proton symport, periplasmatic (TLNt2rpp)
   H+ [periplasm] + Toluene [periplasm] <=> H+ [cytosol] + Toluene [cytosol]

354. Trehalose diffusion extracellular to periplasm (TREtex)
   Trehalose [extracellular space] <=> Trehalose [periplasm]

355. trehalose transport via PEP:Pyr PTS, periplasmatic (TREptspp), EC 2.7.1.69
   Phosphoenolpyruvate [cytosol] + Trehalose [periplasm] => Pyruvate [cytosol] + alpha,alpha-Trehalose 6-phosphate [cytosol]

356. L-tryptophan diffusion extracellular to periplasm (TRP_Ltex)
   L-tryptophan [extracellular space] <=> L-tryptophan [periplasm]

357. L-tryptophan reversible transport via proton symport, periplasmatic (TRPt2rpp)
   H+ [periplasm] + L-tryptophan [periplasm] <=> H+ [cytosol] + L-tryptophan [cytosol]

358. thiosulfate(2-) diffusion extracellular to periplasm (TSULtex)
   thiosulfate(2-) [extracellular space] <=> thiosulfate(2-) [periplasm]

359. thiosulfate transport via ABC system, periplasmatic (TSULabcpp), EC 3.6.3.25
   ATP [cytosol] + H2O [cytosol] + thiosulfate(2-) [periplasm] => ADP [cytosol] + H+ [cytosol] + phosphate [cytosol] + thiosulfate(2-) [cytosol]

360. L-tyrosine diffusion extracellular to periplasm (TYR_Ltex)
   L-tyrosine [extracellular space] <=> L-tyrosine [periplasm]

361. L-tyrosine reversible transport via proton symport, periplasmatic (TYRt2rpp)
   H+ [periplasm] + L-tyrosine [periplasm] <=> H+ [cytosol] + L-tyrosine [cytosol]

362. uracil diffusion extracellular to periplasm (URAtex)
   uracil [extracellular space] <=> uracil [periplasm]

363. uracil transport in via proton symport, periplasmatic (URAt2pp)
   H+ [periplasm] + uracil [periplasm] => H+ [cytosol] + uracil [cytosol]

364. Urea diffusion extracellular to periplasm (UREAtex)
   Urea [extracellular space] <=> Urea [periplasm]

365. Urea Transport via Facilitate Diffusion, periplasmatic (UREAtpp)
   Urea [periplasm] <=> Urea [cytosol]

366. L-valine diffusion extracellular to periplasm (VAL_Ltex)
   L-valine [extracellular space] <=> L-valine [periplasm]

367. L-valine transport via ABC system, periplasmatic (VALabcpp)
   ATP [cytosol] + H2O [cytosol] + L-valine [periplasm] => ADP [cytosol] + H+ [cytosol] + phosphate [cytosol] + L-valine [cytosol]

368. L-valine reversible transport via proton symport, periplasmatic (VALt2rpp)
   H+ [periplasm] + L-valine [periplasm] <=> H+ [cytosol] + L-valine [cytosol]

369. Xanthine diffusion extracellular to periplasm (XANtex)
   Xanthine [extracellular space] <=> Xanthine [periplasm]

370. xanthine transport in via proton symport, periplasmatic (XANt2pp)
   H+ [periplasm] + Xanthine [periplasm] => H+ [cytosol] + Xanthine [cytosol]

371. aldehydo-D-xylose diffusion extracellular to periplasm (XYL_Dtex)
   aldehydo-D-xylose [extracellular space] <=> aldehydo-D-xylose [periplasm]

372. D-xylose transport via ABC system, periplasmatic (XYLabcpp)
   ATP [cytosol] + H2O [cytosol] + aldehydo-D-xylose [periplasm] => ADP [cytosol] + H+ [cytosol] + phosphate [cytosol] + aldehydo-D-xylose [cytosol]